Reactions with no subsystem in Lactobacillus gasseri CECT 5714
Subsystem of AGORA2 Lactobacillus gasseri CECT 5714, a genome-scale metabolic model of Lactobacillus gasseri CECT 5714, version 2.01. It holds 1 reaction.

1. bio1
   0.0030965 10-Formyltetrahydrofolate + 0.0030965 2-Demethylmenaquinone 8 + 0.0030965 5-Methyltetrahydrofolate + 0.0030965 acyl carrier protein + 0.025011 Peptidoglycan polymer (n subunits) + 0.0030965 Adenosylcobalamin + 0.42793 L-alanine + 0.0030965 S-Adenosyl-L-methionine + 0.2467 L-arginine + 0.20083 L-asparagine + 0.20083 L-aspartate + 40.1102 ATP + 0.0030965 calcium(2+) + 0.0030965 Chloride + 0.010648 cardiolipin (tetraoctadecanoyl, n-C18:0) + 0.010648 cardiolipin (14-methyl-hexadecanoyl, anteiso-C17) + 0.010648 cardiolipin (15-methyl-hexadecanoyl, iso-C17) + 0.0030965 CoA + 0.0030965 Co2+ + 0.084104 CTP + 0.0030965 Cu2+ + 0.076147 L-cysteine + 0.02083 dATP + 0.011216 dCTP + 0.011216 dGTP + DNA replication + 0.02083 dTTP + 0.0030965 FAD + 0.0030965 Fe2+ + 0.0030965 Fe3+ + 0.21909 L-glutamine + 0.21909 L-glutamate + 0.50987 Glycine + 0.001806 glycerol teichoic acid (n=45), linked, unsubstituted + 0.001806 glycerol teichoic acid (n=45), linked, D-ala substituted + 0.001806 glycerol teichoic acid (n=45), linked, glucose substituted + 0.0030965 Reduced glutathione + 0.13541 GTP + 35.5403 H2O + 0.079264 L-histidine + 0.2418 L-isoleucine + 0.0030965 potassium + 0.37539 L-leucine + 0.28544 L-lysine + 0.1278 L-methionine + 0.0030965 magnesium + 0.0030965 Mn2+ + 0.0030965 Menaquinone 8 + 0.0030965 NAD+ + 0.0030965 NADP+ + 0.010648 phosphatidylethanolamine (dioctadecanoyl, n-C18:0) + 0.010648 Phosphatidylethanolamine (14-methyl-hexadecanoyl, anteiso-C17) + 0.010648 Phosphatidylethanolamine (15-methyl-hexadecanoyl, iso-C17) + 0.010648 Phosphatidylglycerol (dioctadecanoyl, n-C18:0) + 0.010648 Phosphatidylglycerol (14-methyl-hexadecanoyl, anteiso-C17) + 0.010648 Phosphatidylglycerol (15-methyl-hexadecanoyl, iso-C17) + 0.15452 L-phenylalanine + 0.0030965 Protoheme + 0.18435 L-proline + Protein biosynthesis + 0.0030965 Putrescine + 0.0030965 Pyridoxal 5-phosphate + 0.0030965 Ubiquinone-8 + 0.0030965 Riboflavin + RNA transcription + 0.17946 L-serine + 0.0030965 Siroheme + 0.0030965 sulfate + 0.0030965 Spermidine + 0.001885 minor teichoic acid (acetylgalactosamine glucose phosphate, n=30) + 0.0030965 5,6,7,8-Tetrahydrofolate + 0.0030965 Thiamine diphosphate + 0.21107 L-threonine + 0.047202 L-tryptophan + 0.12068 L-tyrosine + 0.025011 Undecaprenyl diphosphate + 0.090832 UTP + 0.35223 L-valine + 0.0030965 Zinc -> 0.025011 Peptidoglycan polymer (n-1 subunits) + 40 ADP + 0.0030965 apoprotein + Produced biomass + 0.0030965 Cobinamide + 0.0030965 5,6-Dimethylbenzimidazole + 40 H+ + 39.9969 phosphate + 0.48461 Diphosphate  (cytoplasm)